One subsystem of MYb174 (Mvgnu/glyclact), a genome-scale metabolic model of an organism or community that the file does not name: 156 reactions and 167 genes.
The model file names no subsystems; reactions are grouped by the subsystem or pathway that their identifiers have in BiGG, VMH, KEGG or MetaCyc, so a group may be only a fragment of its pathway.

reaction | equation | compartment | EC | gene rule | PMID
4-amino-4-deoxychorismate synthase | Chorismate + L-Glutamine => 4-amino-4-deoxychorismate + L-Glutamate | cytosol | 2.6.1.85 | ELFHFFJB_00682 and ELFHFFJB_03914 | -
4-aminobenzoate synthase | 4-amino-4-deoxychorismate => 4-Aminobenzoate + H+ + Pyruvate | cytosol | 4.1.3.38 | ELFHFFJB_01621 or ELFHFFJB_02068 | -
Dihydropteroate synthase | 4-Aminobenzoate + 6-hydroxymethyl-dihydropterin pyrophosphate => Dihydropteroate + Diphosphate | cytosol | 2.5.1.15 | ELFHFFJB_02220 | -
Dihydrofolate synthase | ATP + Dihydropteroate + L-Glutamate => ADP + 7,8-Dihydrofolate + H+ + Phosphate | cytosol | 6.3.2.12, 6.3.2.17 | ELFHFFJB_00215 | -
Dihydrofolate reductase | 7,8-Dihydrofolate + H+ + Nicotinamide adenine dinucleotide phosphate - reduced <=> Nicotinamide adenine dinucleotide phosphate + 5,6,7,8-Tetrahydrofolate | cytosol | 1.5.1.3 | ELFHFFJB_00942 or ELFHFFJB_01279 | -
1-deoxy-D-xylulose 5-phosphate synthase | Glyceraldehyde 3-phosphate + H+ + Pyruvate => CO2 + 1-deoxy-D-xylulose 5-phosphate | cytosol | 2.2.1.7 | ELFHFFJB_03485 | -
1-deoxy-D-xylulose reductoisomerase | 1-deoxy-D-xylulose 5-phosphate + H+ + Nicotinamide adenine dinucleotide phosphate - reduced => 2-C-methyl-D-erythritol 4-phosphate + Nicotinamide adenine dinucleotide phosphate | cytosol | 1.1.1.267 | ELFHFFJB_01149 | -
2-C-methyl-D-erythritol 4-phosphate cytidylyltransferase | 2-C-methyl-D-erythritol 4-phosphate + CTP + H+ => 4-(cytidine 5'-diphospho)-2-C-methyl-D-erythritol + Diphosphate | cytosol | 2.7.7.60 | ELFHFFJB_04270 | -
4-(cytidine 5'-diphospho)-2-C-methyl-D-erythritol kinase | 4-(cytidine 5'-diphospho)-2-C-methyl-D-erythritol + ATP => 2-phospho-4-(cytidine 5'-diphospho)-2-C-methyl-D-erythritol + ADP + H+ | cytosol | 2.7.1.148 | ELFHFFJB_00775 | -
2-C-methyl-D-erythritol 2,4-cyclodiphosphate synthase | 2-phospho-4-(cytidine 5'-diphospho)-2-C-methyl-D-erythritol => 2-C-methyl-D-erythritol 2,4-cyclodiphosphate + CMP | cytosol | 4.6.1.12 | ELFHFFJB_04271 | -
2C-methyl-D-erythritol 2,4 cyclodiphosphate dehydratase | 2-C-methyl-D-erythritol 2,4-cyclodiphosphate + Nicotinamide adenine dinucleotide - reduced => 1-hydroxy-2-methyl-2-(E)-butenyl 4-diphosphate + H2O + Nicotinamide adenine dinucleotide | cytosol | - | ELFHFFJB_00066 | -
1-hydroxy-2-methyl-2-(E)-butenyl 4-diphosphate reductase (dmpp) | 1-hydroxy-2-methyl-2-(E)-butenyl 4-diphosphate + H+ + Nicotinamide adenine dinucleotide - reduced => Dimethylallyl diphosphate + H2O + Nicotinamide adenine dinucleotide | cytosol | 1.17.1.2 | ELFHFFJB_01300 or ELFHFFJB_03797 | -
Dimethylallyltranstransferase | Dimethylallyl diphosphate + Isopentenyl diphosphate => Geranyl diphosphate + Diphosphate | cytosol | 2.5.1.1 | ELFHFFJB_03486 | -
Geranyltranstransferase | Geranyl diphosphate + Isopentenyl diphosphate => Farnesyl diphosphate + Diphosphate | cytosol | 2.5.1.10 | ELFHFFJB_03486 | -
Heme O synthase | Farnesyl diphosphate + H2O + Protoheme => Heme O C49H56FeN4O5 + Diphosphate | cytosol | 2.5.1.- | ELFHFFJB_03497 | -
Octaprenyl pyrophosphate synthase | Farnesyl diphosphate + 5 Isopentenyl diphosphate => All-trans-Octaprenyl diphosphate + 5 Diphosphate | cytosol | 2.5.1.90 | ELFHFFJB_02209 | -
1,4-dihydroxy-2-naphthoate octaprenyltransferase | 1,4-Dihydroxy-2-naphthoate + H+ + All-trans-Octaprenyl diphosphate => 2-Demethylmenaquinol 8 + CO2 + Diphosphate | cytosol | 2.5.1.74 | ELFHFFJB_04056 | -
S-adenosylmethione:2-demthylmenaquinole methyltransferase (menaquinone 8) | 2-Demethylmenaquinol 8 + S-Adenosyl-L-methionine => S-Adenosyl-L-homocysteine + H+ + Menaquinol 8 | cytosol | 2.1.1.163 | ELFHFFJB_04098 | -
Hydroxybenzoate octaprenyltransferase | 4-Hydroxybenzoate + All-trans-Octaprenyl diphosphate => 3-Octaprenyl-4-hydroxybenzoate + Diphosphate | cytosol | 2.5.1.39 | ELFHFFJB_01620 | -
Octaprenyl-hydroxybenzoate decarboxylase | 3-Octaprenyl-4-hydroxybenzoate + H+ => 2-Octaprenylphenol + CO2 | cytosol | 4.1.1.98 | ELFHFFJB_00219 or ELFHFFJB_04089 or (ELFHFFJB_00219 and ELFHFFJB_04089) | -
2-Octaprenylphenol hydroxylase | 2-Octaprenylphenol + 0.5 O2 => 2-Octaprenyl-6-hydroxyphenol | cytosol | - | ELFHFFJB_04095 | -
2-Octaprenylphenol hydroxylase (NADPH) | 2-Octaprenylphenol + H+ + Nicotinamide adenine dinucleotide phosphate - reduced + O2 => 2-Octaprenyl-6-hydroxyphenol + H2O + Nicotinamide adenine dinucleotide phosphate | cytosol | - | ELFHFFJB_02480 | -
Undecaprenyl diphosphate synthase | Farnesyl diphosphate + 8 Isopentenyl diphosphate + H+ => 8 Diphosphate + Undecaprenyl diphosphate | cytosol | 2.5.1.31 | ELFHFFJB_01148 | -
Isopentenyl-diphosphate D-isomerase | Isopentenyl diphosphate <=> Dimethylallyl diphosphate | cytosol | 5.3.3.2 | ELFHFFJB_00232 or ELFHFFJB_02502 | -
1-hydroxy-2-methyl-2-(E)-butenyl 4-diphosphate reductase (ipdp) | 1-hydroxy-2-methyl-2-(E)-butenyl 4-diphosphate + H+ + Nicotinamide adenine dinucleotide - reduced => H2O + Isopentenyl diphosphate + Nicotinamide adenine dinucleotide | cytosol | 1.17.1.2 | ELFHFFJB_01300 or ELFHFFJB_03797 | -
Pyridoxine 5'-phosphate synthase | 1-deoxy-D-xylulose 5-phosphate + Nicotinamide adenine dinucleotide + O-Phospho-4-hydroxy-L-threonine => CO2 + 2 H2O + H+ + Nicotinamide adenine dinucleotide - reduced + Pyridoxine 5'-phosphate + Phosphate | cytosol | - | ELFHFFJB_00025 or (ELFHFFJB_00025 and ELFHFFJB_01275) | -
Pyridoxine 5'-phosphate oxidase | O2 + Pyridoxine 5'-phosphate => Hydrogen peroxide + Pyridoxal 5'-phosphate | cytosol | 1.4.3.5 | ELFHFFJB_00914 | -
D-alanine transaminase | D-Alanine + Pyridoxal 5'-phosphate => Pyridoxamine 5'-phosphate + Pyruvate | cytosol | - | ELFHFFJB_00039 or ELFHFFJB_03835 or (ELFHFFJB_00039 and ELFHFFJB_03835) | -
Pyridoxamine 5'-phosphate oxidase | H2O + O2 + Pyridoxamine 5'-phosphate => Hydrogen peroxide + Ammonium + Pyridoxal 5'-phosphate | cytosol | 1.4.3.5 | ELFHFFJB_00914 | -
Alanine transaminase | L-Alanine + Pyridoxal 5'-phosphate => Pyridoxamine 5'-phosphate + Pyruvate | cytosol | - | ELFHFFJB_00039 or ELFHFFJB_03835 or (ELFHFFJB_00039 and ELFHFFJB_03835) | -
Pyridoxal 5-phosphate phosphatase | H2O + Pyridoxal 5'-phosphate => Phosphate + Pyridoxal | cytosol | 3.1.3.74 | ELFHFFJB_02720 or ELFHFFJB_02794 or ELFHFFJB_03516 or ELFHFFJB_04106 | -
Pyridoxal kinase | ATP + Pyridoxal => ADP + H+ + Pyridoxal 5'-phosphate | cytosol | 2.7.1.35 | ELFHFFJB_00151 | -
Pyridoxine 5-phosphate phosphatase | H2O + Pyridoxine 5'-phosphate => Phosphate + Pyridoxine | cytosol | 3.1.3.74 | ELFHFFJB_02720 | -
Pyridoxine kinase | ATP + Pyridoxine => ADP + H+ + Pyridoxine 5'-phosphate | cytosol | 2.7.1.35 | ELFHFFJB_00151 | -
Thiazole phosphate synthesis | ATP + L-Cysteine + 1-deoxy-D-xylulose 5-phosphate + L-Tyrosine => 4-Hydroxy-benzyl alcohol + 4-Methyl-5-(2-phosphoethyl)-thiazole + L-Alanine + AMP + CO2 + H2O + H+ + Diphosphate | cytosol | - | ELFHFFJB_02570 or ELFHFFJB_03482 or (ELFHFFJB_03493 and ELFHFFJB_04300) or (ELFHFFJB_00048 and ELFHFFJB_04297 and ELFHFFJB_04299 and ELFHFFJB_04300) or (ELFHFFJB_00048 and ELFHFFJB_03488 and ELFHFFJB_04297 and ELFHFFJB_04298 and ELFHFFJB_04299 and ELFHFFJB_04300) | -
Thiamine-phosphate diphosphorylase | 2-Methyl-4-amino-5-hydroxymethylpyrimidine diphosphate + 4-Methyl-5-(2-phosphoethyl)-thiazole + H+ => Diphosphate + Thiamin monophosphate | cytosol | 2.5.1.3 | ELFHFFJB_04296 | -
Thiamine-phosphate kinase | ATP + Thiamin monophosphate => ADP + Thiamine diphosphate | cytosol | 2.7.4.16 | ELFHFFJB_03482 or ELFHFFJB_03488 | -
2-oxoglutarate decarboxylase | 2-Oxoglutarate + H+ + Thiamine diphosphate => CO2 + Succinate semialdehyde-thiamin diphosphate anion | cytosol | 4.1.1.71 | ELFHFFJB_00261 | -
2-succinyl-6-hydroxy-2,4-cyclohexadiene 1-carboxylate synthase | Isochorismate + Succinate semialdehyde-thiamin diphosphate anion => 2-Succinyl-6-hydroxy-2,4-cyclohexadiene-1-carboxylate + Pyruvate + Thiamine diphosphate | cytosol | - | ELFHFFJB_00261 | -
O-succinylbenzoate-CoA synthase | 2-Succinyl-6-hydroxy-2,4-cyclohexadiene-1-carboxylate => H2O + O-Succinylbenzoate | cytosol | 4.2.1.113 | ELFHFFJB_00264 | -
O-succinylbenzoate-CoA ligase | ATP + Coenzyme A + O-Succinylbenzoate => AMP + Diphosphate + O-Succinylbenzoyl-CoA | cytosol | 6.2.1.26 | ELFHFFJB_00265 | -
1,4-dihydroxy-2-napthoyl-CoA synthase | H+ + O-Succinylbenzoyl-CoA => 1,4-dihydroxy-2-napthoyl-CoA + H2O | cytosol | - | ELFHFFJB_00263 | -
1,4-dihydroxy-2-napthoyl-CoA thioesterase | 1,4-dihydroxy-2-napthoyl-CoA + H2O => Coenzyme A + 1,4-Dihydroxy-2-naphthoate + H+ | cytosol | - | ELFHFFJB_00857 or ELFHFFJB_02750 or ELFHFFJB_03091 | -
Naphthoate synthase | O-Succinylbenzoyl-CoA => Coenzyme A + 1,4-Dihydroxy-2-naphthoate | cytosol | 4.1.3.36 | ELFHFFJB_00263 | -
Thiamin pyrophosphatase | H2O + Thiamine diphosphate => H+ + Phosphate + Thiamin monophosphate | cytosol | 3.6.1.-, 3.6.1.15 | ELFHFFJB_02030 | -
8-amino-7-oxononanoate synthase | L-Alanine + H+ + Pimeloyl-CoA <=> 8-Amino-7-oxononanoate + CO2 + Coenzyme A | cytosol | 2.3.1.47 | ELFHFFJB_02709 | -
Adenosylmethionine-8-amino-7-oxononanoate transaminase | 8-Amino-7-oxononanoate + S-Adenosyl-L-methionine <=> S-Adenosyl-4-methylthio-2-oxobutanoate + 7,8-Diaminononanoate | cytosol | 2.6.1.62 | ELFHFFJB_02711 | -
Dethiobiotin synthase | ATP + CO2 + 7,8-Diaminononanoate => ADP + Dethiobiotin + 3 H+ + Phosphate | cytosol | 6.3.3.3 | ELFHFFJB_01035 or ELFHFFJB_02707 | -
Biotin synthase | S-Adenosyl-L-methionine + Dethiobiotin + Sulfur => Biotin + 5'-Deoxyadenosine + H+ + L-Methionine | cytosol | 2.8.1.6 | ELFHFFJB_02710 | -
5'-deoxyadenosine nuclosidase | 5'-Deoxyadenosine + H2O => 5'-deoxyribose + Adenine | cytosol | - | ELFHFFJB_01162 | -
Gamma-glutamylcysteine synthetase | ATP + L-Cysteine + L-Glutamate => ADP + Gamma-L-Glutamyl-L-cysteine + H+ + Phosphate | cytosol | 6.3.2.2 | ELFHFFJB_04246 | -
Glutathione synthetase | ATP + Gamma-L-Glutamyl-L-cysteine + Glycine => ADP + Reduced glutathione + H+ + Phosphate | cytosol | 6.3.2.3 | ELFHFFJB_02454 | -
Formaldehyde glutathione ligase (spontaneous) | Formaldehyde + Reduced glutathione <=> Hydroxymethylglutathione | cytosol | 4.4.1.22 | none (spontaneous) | -
Formaldehyde dehydrogenase | Hydroxymethylglutathione + Nicotinamide adenine dinucleotide <=> S-Formylglutathione + H+ + Nicotinamide adenine dinucleotide - reduced | cytosol | 1.1.1.284 | ELFHFFJB_00965 | -
S-Formylglutathione hydralase | S-Formylglutathione + H2O => Formate + Reduced glutathione + H+ | cytosol | 3.1.2.12 | ELFHFFJB_00340 | -
Glutathione oxidoreductase | Oxidized glutathione + H+ + Nicotinamide adenine dinucleotide phosphate - reduced <=> 2 Reduced glutathione + Nicotinamide adenine dinucleotide phosphate | cytosol | 1.8.1.7 | ELFHFFJB_01943 or ELFHFFJB_03121 | -
Glutamyl-tRNA synthetase | ATP + L-Glutamate + TRNA (Glu) => AMP + L-Glutamyl-tRNA(Glu) + Diphosphate | cytosol | 6.1.1.17, 6.1.1.24 | ELFHFFJB_00167 or ELFHFFJB_01177 | -
Glutamyl-tRNA reductase | L-Glutamyl-tRNA(Glu) + H+ + Nicotinamide adenine dinucleotide phosphate - reduced => L-Glutamate 1-semialdehyde + Nicotinamide adenine dinucleotide phosphate + TRNA (Glu) | cytosol | 1.2.1.70 | ELFHFFJB_00777 | -
Glutamate-1-semialdehyde aminotransferase | L-Glutamate 1-semialdehyde <=> 5-Amino-4-oxopentanoate | cytosol | 5.4.3.8 | ELFHFFJB_01167 | -
Porphobilinogen synthase | 2 5-Amino-4-oxopentanoate => 2 H2O + H+ + Porphobilinogen | cytosol | 4.2.1.24 | ELFHFFJB_03434 | -
Hydroxymethylbilane synthase | H2O + 4 Porphobilinogen => Hydroxymethylbilane + 4 Ammonium | cytosol | 2.5.1.61, 4.3.1.8 | ELFHFFJB_04125 | -
Uroporphyrinogen-III synthase | Hydroxymethylbilane => H2O + Uroporphyrinogen III | cytosol | 4.2.1.75 | ELFHFFJB_04126 | -
Uroporphyrinogen methyltransferase | 2 S-Adenosyl-L-methionine + Uroporphyrinogen III => 2 S-Adenosyl-L-homocysteine + Dihydrosirohydrochlorin + H+ | cytosol | 2.1.1.107 | ELFHFFJB_03907 or ELFHFFJB_04127 or ELFHFFJB_04264 | -
Sirohydrochlorin dehydrogenase (NAD) | Dihydrosirohydrochlorin + Nicotinamide adenine dinucleotide => H+ + Nicotinamide adenine dinucleotide - reduced + Sirohydrochlorin | cytosol | 1.3.1.76 | ELFHFFJB_03907 or ELFHFFJB_04264 | -
Sirohydrochlorin ferrochelatase | Fe2+ + Sirohydrochlorin => 3 H+ + Siroheme | cytosol | 4.99.1.4 | ELFHFFJB_03907 or ELFHFFJB_04264 | -
Uroporphyrinogen decarboxylase (uroporphyrinogen III) | 4 H+ + Uroporphyrinogen III => 4 CO2 + Coproporphyrinogen III | cytosol | 4.1.1.37 | ELFHFFJB_04291 | -
Coproporphyrinogen oxidase (O2 required) | Coproporphyrinogen III + 2 H+ + O2 => 2 CO2 + 2 H2O + Protoporphyrinogen IX | cytosol | 1.3.3.3 | ELFHFFJB_00137 or ELFHFFJB_02185 | -
Protoporphyrinogen oxidase (aerobic) | 1.5 O2 + Protoporphyrinogen IX => 3 H2O + Protoporphyrin | cytosol | 1.3.3.4 | ELFHFFJB_00779 or ELFHFFJB_04082 or ELFHFFJB_04128 | -
Ferrochelatase | Fe2+ + Protoporphyrin => 2 H+ + Protoheme | cytosol | 4.99.1.1 | ELFHFFJB_00142 or ELFHFFJB_03025 or ELFHFFJB_04398 | -
Protoporphyrinogen oxidase (anaerobic) | 3 Fumarate + Protoporphyrinogen IX => Protoporphyrin + 3 Succinate | cytosol | 1.3.3.4 | ELFHFFJB_04082 | -
Oxygen Independent coproporphyrinogen-III oxidase | 2 S-Adenosyl-L-methionine + Coproporphyrinogen III => 2 CO2 + 2 5'-Deoxyadenosine + 2 L-Methionine + Protoporphyrinogen IX | cytosol | 1.3.98.3, 1.3.99.22 | ELFHFFJB_02185 or ELFHFFJB_02443 or ELFHFFJB_04009 | -
GSEALD | L-Glutamate 1-semialdehyde + H2O + Nicotinamide adenine dinucleotide phosphate => L-Glutamate + 2 H+ + Nicotinamide adenine dinucleotide phosphate - reduced | cytosol | - | - | -
O-Phospho-4-hydroxy-L-threonine:2-oxoglutarate aminotransferase | L-Glutamate + 2-Oxo-3-hydroxy-4-phosphobutanoate <=> 2-Oxoglutarate + O-Phospho-4-hydroxy-L-threonine | cytosol | 2.6.1.52 | ELFHFFJB_03800 | -
2-succinyl-5-enolpyruvyl-6-hydroxy-3-cyclohexene-1-carboxylate synthase | 2-Oxoglutarate + H+ + Isochorismate => 2-succinyl-5-enolpyruvyl-6-hydroxy-3-cyclohexene-1-carboxylate + CO2 | cytosol | 2.2.1.9 | ELFHFFJB_00261 | -
2-succinyl-6-hydroxy-2,4-cyclohexadiene 1-carboxylate synthase | 2-succinyl-5-enolpyruvyl-6-hydroxy-3-cyclohexene-1-carboxylate => 2-Succinyl-6-hydroxy-2,4-cyclohexadiene-1-carboxylate + Pyruvate | cytosol | 4.2.99.20 | ELFHFFJB_00262 | -
4-Hydroxy-L-threonine synthase | H2O + O-Phospho-4-hydroxy-L-threonine => 4-Hydroxy-L-threonine + Phosphate | cytosol | 4.2.3.1 | ELFHFFJB_01321 | -
4-Hydroxy-L-threonine kinase | 4-Hydroxy-L-threonine + ATP => ADP + H+ + O-Phospho-4-hydroxy-L-threonine | cytosol | 2.7.1 | ELFHFFJB_01322 | -
Adenosyl cobinamide kinase | Adenosyl cobinamide + ATP => Adenosyl cobinamide phosphate + ADP + H+ | cytosol | 2.7.1.156 | ELFHFFJB_02058 | -
S-adenosylmethione:2-demethylmenaquinone methyltransferase | 2-Demethylmenaquinone 8 + S-Adenosyl-L-methionine => S-Adenosyl-L-homocysteine + H+ + Menaquinone 8 | cytosol | - | ELFHFFJB_03367 or ELFHFFJB_04098 | -
L-aspartate oxidase | L-Aspartate + Menaquinone 8 => H+ + Iminoaspartate + Menaquinol 8 | cytosol | - | ELFHFFJB_00013 | -
Quinolinate synthase | Dihydroxyacetone phosphate + Iminoaspartate => 2 H2O + Phosphate + Quinolinate | cytosol | 2.5.1.72 | ELFHFFJB_02736 | -
Nicotinate-nucleotide diphosphorylase (carboxylating) | 2 H+ + 5-Phospho-alpha-D-ribose 1-diphosphate + Quinolinate => CO2 + Nicotinate D-ribonucleotide + Diphosphate | cytosol | 2.4.2.19 | ELFHFFJB_01219 | -
4-amino-2-methyl-5-phosphomethylpyrimidine synthetase | 5-amino-1-(5-phospho-D-ribosyl)imidazole + H2O + Nicotinamide adenine dinucleotide => 4-Amino-2-methyl-5-phosphomethylpyrimidine + 2 Formate + 3 H+ + Nicotinamide adenine dinucleotide - reduced | cytosol | - | ELFHFFJB_04295 | -
Phosphomethylpyrimidine kinase | 4-Amino-2-methyl-5-phosphomethylpyrimidine + ATP => 2-Methyl-4-amino-5-hydroxymethylpyrimidine diphosphate + ADP | cytosol | 2.7.4.7 | ELFHFFJB_00392 | -
2-Methyl-4-amino-5-hydroxymethylpyrimidine diphosphatase | 2-Methyl-4-amino-5-hydroxymethylpyrimidine diphosphate + H2O => 4-Amino-2-methyl-5-phosphomethylpyrimidine + H+ + Phosphate | cytosol | - | ELFHFFJB_02030 or ELFHFFJB_03516 | -
Aspartate 1-decarboxylase | L-Aspartate + H+ => Beta-Alanine + CO2 | cytosol | 4.1.1.11, 4.1.1.15 | ELFHFFJB_01189 | -
Pantothenate synthase | Beta-Alanine + ATP + (R)-Pantoate => AMP + H+ + (R)-Pantothenate + Diphosphate | cytosol | 6.3.2.1 | ELFHFFJB_01188 | -
Pantothenate kinase | ATP + (R)-Pantothenate => D-4'-Phosphopantothenate + ADP + H+ | cytosol | 2.7.1.33 | ELFHFFJB_04319 | -
Phosphopantothenate-cysteine ligase | D-4'-Phosphopantothenate + CTP + L-Cysteine => N-((R)-4-Phosphopantothenoyl)-L-cysteine + CMP + H+ + Diphosphate | cytosol | 6.3.2.5 | ELFHFFJB_03242 | -
Phosphopantothenoylcysteine decarboxylase | N-((R)-4-Phosphopantothenoyl)-L-cysteine + H+ => CO2 + Pantetheine 4'-phosphate | cytosol | 4.1.1.36 | ELFHFFJB_03242 | -
Pantetheine-phosphate adenylyltransferase | ATP + H+ + Pantetheine 4'-phosphate => Dephospho-CoA + Diphosphate | cytosol | 2.7.7.3 | ELFHFFJB_03237 | -
Dephospho-CoA kinase | ATP + Dephospho-CoA => ADP + Coenzyme A + H+ | cytosol | 2.7.1.24 | ELFHFFJB_01224 | -
L-aspartate oxidase | L-Aspartate + Ubiquinone-8 => H+ + Iminoaspartate + Ubiquinol-8 | cytosol | - | ELFHFFJB_00013 | -
L-aspartate oxidase | L-Aspartate + Fumarate => H+ + Iminoaspartate + Succinate | cytosol | 1.5.99 | ELFHFFJB_00013 | -
L-aspartate oxidase | L-Aspartate + O2 => Hydrogen peroxide + H+ + Iminoaspartate | cytosol | 1.4.3.16 | ELFHFFJB_00013 | -
6-carboxyhexanoate-CoA ligase | ATP + Coenzyme A + Pimelate => AMP + Pimeloyl-CoA + Diphosphate | cytosol | 6.2.1.14 | - | -
Chorismate pyruvate lyase | Chorismate => 4-Hydroxybenzoate + Pyruvate | cytosol | 4.1.3.40 | ELFHFFJB_01621 | -
Cob I yrinate a c diamide adenosyltransferase 1 | ATP + Cob-I-yrinate-a-c-diamide + H+ <=> Adenosyl-cobyrinate-a-c-diamide + Inorganic triphosphate | cytosol | - | ELFHFFJB_01892 | -
Cob I yrinate a c diamide adenosyltransferase 2 | ATP + Cob-I-yrinate-a-c-diamide + H2O => Adenosyl-cobyrinate-a-c-diamide + Phosphate + Diphosphate | cytosol | - | - | -
3,4-Dihydroxy-2-butanone-4-phosphate synthase | D-Ribulose 5-phosphate => 3,4-dihydroxy-2-butanone 4-phosphate + Formate | cytosol | 4.1.99.12 | ELFHFFJB_02386 | -
Riboflavin synthase | 4-(1-D-Ribitylamino)-5-aminouracil + 3,4-dihydroxy-2-butanone 4-phosphate => 6,7-Dimethyl-8-(1-D-ribityl)lumazine + 2 H2O + Phosphate | cytosol | 2.5.1.78, 2.5.1.9 | ELFHFFJB_00889 or ELFHFFJB_03480 | -
Riboflavin synthase | 2 6,7-Dimethyl-8-(1-D-ribityl)lumazine => 4-(1-D-Ribitylamino)-5-aminouracil + Riboflavin C17H20N4O6 | cytosol | 2.5.1.9 | ELFHFFJB_00889 or ELFHFFJB_03480 | -
Flavin reductase | H+ + Nicotinamide adenine dinucleotide phosphate - reduced + Riboflavin C17H20N4O6 => Nicotinamide adenine dinucleotide phosphate + Reduced riboflavin | cytosol | 1.5.1.30, 1.5.1.41 | ELFHFFJB_04088 or ELFHFFJB_04259 or (ELFHFFJB_04258 and ELFHFFJB_04259) | -
Flavin reductase (NAD) | H+ + Nicotinamide adenine dinucleotide - reduced + Riboflavin C17H20N4O6 => Nicotinamide adenine dinucleotide + Reduced riboflavin | cytosol | 1.5.1.36, 1.5.1.41 | ELFHFFJB_04088 | -
Riboflavin kinase | ATP + Riboflavin C17H20N4O6 => ADP + FMN C17H19N4O9P + H+ | cytosol | 2.7.1.26 | ELFHFFJB_01304 | -
FMN adenylyltransferase | ATP + FMN C17H19N4O9P + H+ => Flavin adenine dinucleotide oxidized + Diphosphate | cytosol | 2.7.7.2 | ELFHFFJB_01304 | -
FMN reductase | FMN C17H19N4O9P + H+ + Nicotinamide adenine dinucleotide - reduced => Reduced FMN + Nicotinamide adenine dinucleotide | cytosol | 1.5.1.-, 1.5.1.36, 1.5.1.39, 1.5.1.41, 1.5.1.42 | ELFHFFJB_03771 or ELFHFFJB_04088 | -
FMN reductase | FMN C17H19N4O9P + H+ + Nicotinamide adenine dinucleotide phosphate - reduced => Reduced FMN + Nicotinamide adenine dinucleotide phosphate | cytosol | 1.5.1.-, 1.5.1.38, 1.5.1.39 | ELFHFFJB_03771 or ELFHFFJB_04088 or ELFHFFJB_04259 or (ELFHFFJB_04258 and ELFHFFJB_04259) | -
2 3 dihydroxybenzoylserine hydrolase | 2,3-dihydroxybenzoylserine + H2O => 2,3-Dihydroxybenzoate + L-Serine | cytosol | - | - | -
2,3-dihydro-2,3-dihydroxybenzoate dehydrogenase | 2,3-Dihydro-2,3-dihydroxybenzoate + Nicotinamide adenine dinucleotide <=> 2,3-Dihydroxybenzoate + H+ + Nicotinamide adenine dinucleotide - reduced | cytosol | 1.3.1.28 | ELFHFFJB_02868 or ELFHFFJB_03097 | -
2,3-dihydroxybenzoate adenylate synthase | 2,3-Dihydroxybenzoate + ATP + H+ => (2,3-Dihydroxybenzoyl)adenylate + Diphosphate | cytosol | 2.7.7.58 | ELFHFFJB_02870 | -
Enterochelin synthase | 3 (2,3-Dihydroxybenzoyl)adenylate + 3 L-seryl-AMP => 6 AMP + Enterochelin + 10 H+ | cytosol | - | ELFHFFJB_02891 | -
(L-seryl)adenylate synthase | ATP + H+ + L-Serine <=> Diphosphate + L-seryl-AMP | cytosol | - | ELFHFFJB_02887 | -
Dihydromonapterin reductase | Dihydromonapterin + H+ + Nicotinamide adenine dinucleotide phosphate - reduced => Nicotinamide adenine dinucleotide phosphate + Tetrahydromonapterin | cytosol | - | ELFHFFJB_00942 | -
1-Deoxy-D-xylulose kinase | ATP + 1-deoxy-D-xylulose => ADP + 1-deoxy-D-xylulose 5-phosphate + H+ | cytosol | 2.7.1 | ELFHFFJB_03179 | -
Erythrose 4-phosphate dehydrogenase | D-Erythrose 4-phosphate + H2O + Nicotinamide adenine dinucleotide <=> 4-Phospho-D-erythronate + 2 H+ + Nicotinamide adenine dinucleotide - reduced | cytosol | 1.2.1.72 | ELFHFFJB_00746 or ELFHFFJB_01970 or ELFHFFJB_02464 | -
Erythronate 4-phosphate (4per) dehydrogenase | 4-Phospho-D-erythronate + Nicotinamide adenine dinucleotide <=> H+ + Nicotinamide adenine dinucleotide - reduced + 2-Oxo-3-hydroxy-4-phosphobutanoate | cytosol | 1.1.1.290 | ELFHFFJB_00210 | -
FAD reductase | Flavin adenine dinucleotide oxidized + H+ + Nicotinamide adenine dinucleotide - reduced => Flavin adenine dinucleotide reduced + Nicotinamide adenine dinucleotide | cytosol | 1.5.1.36, 1.5.1.37, 1.5.1.45 | ELFHFFJB_04088 | -
FAD reductase | Flavin adenine dinucleotide oxidized + H+ + Nicotinamide adenine dinucleotide phosphate - reduced => Flavin adenine dinucleotide reduced + Nicotinamide adenine dinucleotide phosphate | cytosol | 1.5.1.30, 1.5.1.45 | ELFHFFJB_04258 and ELFHFFJB_04259 | -
Fe(III) reduction | Flavin adenine dinucleotide reduced + 2 Iron (Fe3+) => Flavin adenine dinucleotide oxidized + 2 Fe2+ + 2 H+ | cytosol | - | ELFHFFJB_04088 | -
GDP diphosphokinase | ATP + GDP => AMP + H+ + Guanosine 3',5'-bis(diphosphate) | cytosol | 2.7.6.5 | ELFHFFJB_03252 or ELFHFFJB_04252 | -
Guanosine-3',5'-bis(diphosphate) 3'-diphosphatase | H2O + Guanosine 3',5'-bis(diphosphate) => GDP + Diphosphate | cytosol | 3.1.7.2 | ELFHFFJB_03252 | -
Glutathione hydralase (periplasmic) | Reduced glutathione + H2O => Cys Gly + L-Glutamate | periplasm | 3.4.19.13 | ELFHFFJB_03050 | -
GTP cyclohydrolase I | GTP + H2O => 2-Amino-4-hydroxy-6-(erythro-1,2,3-trihydroxypropyl)dihydropteridine triphosphate + Formate + H+ | cytosol | 3.5.4.16 | ELFHFFJB_00342 | -
Dihydroneopterin triphosphate pyrophosphatase | 2-Amino-4-hydroxy-6-(erythro-1,2,3-trihydroxypropyl)dihydropteridine triphosphate + H2O => Dihydroneopterin monophosphate + H+ + Diphosphate | cytosol | 3.6.1.67 | ELFHFFJB_00623 or ELFHFFJB_01227 or ELFHFFJB_02552 or ELFHFFJB_04110 | -
Dihydroneopterin monophosphate dephosphorylase | Dihydroneopterin monophosphate + H2O => Dihydroneopterin + Phosphate | cytosol | 3.6.1.- | ELFHFFJB_02552 or ELFHFFJB_04110 | -
Dihydroneopterin aldolase reversible | Dihydroneopterin <=> 6-hydroxymethyl dihydropterin + Glycolaldehyde | cytosol | 4.1.2.25 | ELFHFFJB_02376 | -
6-hydroxymethyl-dihydropterin pyrophosphokinase | 6-hydroxymethyl dihydropterin + ATP => 6-hydroxymethyl-dihydropterin pyrophosphate + AMP + H+ | cytosol | 2.7.6.3 | ELFHFFJB_01186 | -
GTP cyclohydrolase II (25drapp) | GTP + 3 H2O => 2,5-Diamino-6-(ribosylamino)-4-(3H)-pyrimidinone 5'-phosphate + Formate + 2 H+ + Diphosphate | cytosol | 3.5.4.25 | ELFHFFJB_01881 | -
Diaminohydroxyphosphoribosylaminopryrimidine deaminase (25drapp) | 2,5-Diamino-6-(ribosylamino)-4-(3H)-pyrimidinone 5'-phosphate + H2O + H+ => 5-Amino-6-(5'-phosphoribosylamino)uracil + Ammonium | cytosol | 3.5.4.26 | ELFHFFJB_03479 | -
5-amino-6-(5-phosphoribosylamino)uracil reductase | 5-Amino-6-(5'-phosphoribosylamino)uracil + H+ + Nicotinamide adenine dinucleotide phosphate - reduced => 5-Amino-6-(5'-phosphoribitylamino)uracil + Nicotinamide adenine dinucleotide phosphate | cytosol | 1.1.1.193 | ELFHFFJB_03479 | -
Pyrimidine phosphatase | 5-Amino-6-(5'-phosphoribitylamino)uracil + H2O => 4-(1-D-Ribitylamino)-5-aminouracil + Phosphate | cytosol | 3.1.3.-, 3.1.3.104 | ELFHFFJB_00194 or ELFHFFJB_01645 or ELFHFFJB_02632 or ELFHFFJB_04118 | -
GTP diphosphokinase | ATP + GTP => AMP + Guanosine 3'-diphosphate 5'-triphosphate + H+ | cytosol | 2.7.6.5 | ELFHFFJB_04252 | -
Guanosine 3'-diphosphate 5'-triphosphate 3'-diphosphatase | Guanosine 3'-diphosphate 5'-triphosphate + H2O => GTP + Diphosphate | cytosol | 3.1.7.2 | ELFHFFJB_03252 | -
Guanosine-5'-triphosphate,3'-diphosphate diphosphatase | Guanosine 3'-diphosphate 5'-triphosphate + H2O => H+ + Phosphate + Guanosine 3',5'-bis(diphosphate) | cytosol | 3.6.1.11, 3.6.1.40 | ELFHFFJB_00098 or ELFHFFJB_04153 | -
Hydroxyethylthiazole kinase | 4-Methyl-5-(2-hydroxyethyl)-thiazole + ATP => 4-Methyl-5-(2-phosphoethyl)-thiazole + ADP + H+ | cytosol | 2.7.1.50 | ELFHFFJB_00391 or ELFHFFJB_00580 | -
Hydroxymethylpyrimidine kinase (ATP) | 4-Amino-5-hydroxymethyl-2-methylpyrimidine + ATP => 4-Amino-2-methyl-5-phosphomethylpyrimidine + ADP + H+ | cytosol | 2.7.1.49 | ELFHFFJB_00151 or ELFHFFJB_00156 or ELFHFFJB_00392 | -
Isochorismate synthase | Chorismate <=> Isochorismate | cytosol | 5.4.4.2 | - | -
Isochorismatase | H2O + Isochorismate => 2,3-Dihydro-2,3-dihydroxybenzoate + Pyruvate | cytosol | 3.3.2.1 | ELFHFFJB_00621 or ELFHFFJB_02869 or ELFHFFJB_03438 | -
Lipoate-ATP adenylate transferase | ATP + Lipoate + H+ => Lipoyl-AMP + Diphosphate | cytosol | 2.7.7.63, 6.3.1.20 | ELFHFFJB_01338 | -
Lipoyl-adenylate protein ligase | Lipoyl-AMP => AMP + Lipoate (protein bound) | cytosol | - | ELFHFFJB_01338 | -
L threonine kinase | ATP + L-Threonine => ADP + H+ + L-Threonine O-3-phosphate | cytosol | 2.7.1.177 | ELFHFFJB_00743 | -
3-methyl-2-oxobutanoate hydroxymethyltransferase | 3-Methyl-2-oxobutanoate + H2O + 5,10-Methylenetetrahydrofolate => 2-Dehydropantoate + 5,6,7,8-Tetrahydrofolate | cytosol | 2.1.2.11 | ELFHFFJB_01187 | -
2-dehydropantoate 2-reductase | 2-Dehydropantoate + H+ + Nicotinamide adenine dinucleotide phosphate - reduced => Nicotinamide adenine dinucleotide phosphate + (R)-Pantoate | cytosol | 1.1.1.169 | ELFHFFJB_03494 or ELFHFFJB_04156 | -
NAD diphosphatase | H2O + Nicotinamide adenine dinucleotide => AMP + 2 H+ + NMN | cytosol | 3.6.1.22, 3.6.1.9 | ELFHFFJB_00158 or ELFHFFJB_04292 | -
Nicotinamide-nucleotide adenylyltransferase | ATP + H+ + NMN => Nicotinamide adenine dinucleotide + Diphosphate | cytosol | 2.7.7.1, 2.7.7.18 | ELFHFFJB_01334 or ELFHFFJB_02817 | -
Nicotinamide-nucleotide amidase | H2O + NMN => Ammonium + Nicotinate D-ribonucleotide | cytosol | 3.5.1.42 | ELFHFFJB_04417 | -
NAD kinase | ATP + Nicotinamide adenine dinucleotide => ADP + H+ + Nicotinamide adenine dinucleotide phosphate | cytosol | 2.7.1.23 | ELFHFFJB_04192 | -
NAD synthase (nh3) | ATP + Deamino-NAD+ + Ammonium => AMP + H+ + Nicotinamide adenine dinucleotide + Diphosphate | cytosol | 6.3.1.5, 6.3.5.1 | ELFHFFJB_01934 | -
Nmn hydrolysis | H2O + NMN => Phosphate + N Ribosylnicotinamide | extracellular space | 3.1.3.-, 3.1.3.5 | ELFHFFJB_04257 | -
Nicotinamidase | H2O + Nicotinamide => Nicotinate + Ammonium | cytosol | 3.5.1.19 | ELFHFFJB_01967 or ELFHFFJB_02250 or ELFHFFJB_03178 | -
Nicotinic acid mononucleotide pyrophosphorylase | ATP + H2O + Nicotinate + 5-Phospho-alpha-D-ribose 1-diphosphate => ADP + Nicotinate D-ribonucleotide + Phosphate + Diphosphate | cytosol | 6.3.4.21 | ELFHFFJB_03777 | -
Pyridoxamine kinase | ATP + Pyridoxamine => ADP + H+ + Pyridoxamine 5'-phosphate | cytosol | 2.7.1.35 | ELFHFFJB_00151 | -
Ribosylnicotinamide kinase | ATP + N Ribosylnicotinamide => ADP + H+ + NMN | cytosol | 2.7.1.22 | ELFHFFJB_01334 | -
Thiamine kinase | ATP + Thiamin => ADP + H+ + Thiamin monophosphate | cytosol | 2.7.1.89 | ELFHFFJB_02058 | -
Tyrosine lyase | S-Adenosyl-L-methionine + Nicotinamide adenine dinucleotide phosphate - reduced + L-Tyrosine => P-Cresol + 5'-Deoxyadenosine + Dehydroglycine + H+ + L-Methionine + Nicotinamide adenine dinucleotide phosphate | cytosol | 4.1.99.19 | ELFHFFJB_04299 | -

Subsystem: Cofactor and Prosthetic Group Biosynthesis